PWY-8142 in an organism or community that the file does not name
Subsystem of AOryzifermentans (Anna-cell/mimeco), a genome-scale metabolic model of an organism or community that the file does not name. It holds 5 reactions.

- H2O + Gluconolactone → H+ + GLCN in the cytosol. D-Glucono-1,5-lactone lactonohydrolase (EC 3.1.1.17), no gene assigned.
- H2O + L-Arabinono-1,5-lactone → H+ + L-Arabinonate in the cytosol. L-Arabinono-1,5-lactone lactonohydrolase (EC 3.1.1.17), no gene assigned.
- H2O + L-Gulonolactone ⇌ H+ + Gulonate in the cytosol. L-Gulono-1,4-lactone lactonohydrolase (EC 3.1.1.17), no gene assigned.
- H2O + 2-Oxepanone → H+ + 6-Hydroxyhexanoate in the cytosol. epsilon-Caprolactone lactonohydrolase (EC 3.1.1.17), no gene assigned.
- H2O + Dehydroascorbate → 2,3-Dioxo-L-gulonate in the cytosol. L-Dehydroascorbate lactonohydrolase (EC 3.1.1.17), no gene assigned.